A KEGG organism pathway
Organism: Ligilactobacillus agilis (Prokaryotes > Bacteria > Bacilli > Ligilactobacillus) (part 4 of 4)
Projected from a reference pathway through KEGG orthologs, so not all of it need apply to this organism.

[Further reactions]
UDP-N-acetylmuramoyl-L-alanyl-D-glutamyl-6-carboxy-L-lysyl-D-alanyl-D-alanine <=> Undecaprenyl-diphospho-N-acetylmuramoyl-L-alanyl-D-glutamyl-meso-2,6-diaminopimeloyl-D-alanyl-D-alanine. UDP-N-acetylmuramoyl-L-alanyl-D-glutamyl-6-carboxy-L-lysyl-D-alanyl-D-alanine + di-trans,poly-cis-Undecaprenyl phosphate <=> UMP + Undecaprenyl-diphospho-N-acetylmuramoyl-L-alanyl-D-glutamyl-meso-2,6-diaminopimeloyl-D-alanyl-D-alanine (R05630, EC 2.7.8.13). Catalysed by phospho-N-acetylmuramoyl-pentapeptide-transferase: BEN83_05750.
Undecaprenyl-diphospho-N-acetylmuramoyl-L-alanyl-D-glutamyl-meso-2,6-diaminopimeloyl-D-alanyl-D-alanine <=> Undecaprenyl-diphospho-N-acetylmuramoyl-(N-acetylglucosamine)-L-alanyl-D-glutamyl-meso-2,6-diaminopimeloyl-D-alanyl-D-alanine. Undecaprenyl-diphospho-N-acetylmuramoyl-L-alanyl-D-glutamyl-meso-2,6-diaminopimeloyl-D-alanyl-D-alanine + UDP-N-acetyl-alpha-D-glucosamine <=> Undecaprenyl-diphospho-N-acetylmuramoyl-(N-acetylglucosamine)-L-alanyl-D-glutamyl-meso-2,6-diaminopimeloyl-D-alanyl-D-alanine + UDP (R05032, EC 2.4.1.227). Catalysed by UDP-N-acetylglucosamine--N-acetylmuramyl-(pentapeptide) pyrophosphoryl-undecaprenol N-acetylglucosamine transferase: BEN83_05740.
Sucrose <=> D-Glucose + D-Fructose. Sucrose + H2O <=> D-Fructose + D-Glucose (R00801, EC 3.2.1.26). Catalysed by beta-fructofuranosidase: BEN83_08455, BEN83_08960.
Sucrose <=> D-Glucose 1-phosphate. Sucrose + Orthophosphate <=> D-Fructose + D-Glucose 1-phosphate (R00803, EC 2.4.1.7). Catalysed by sucrose phosphorylase: BEN83_02395.
Nicotinate D-ribonucleotide <=> Nicotinate. Nicotinate D-ribonucleotide + Diphosphate + ADP + Orthophosphate <=> Nicotinate + 5-Phospho-alpha-D-ribose 1-diphosphate + ATP + H2O + H+ (R01724, EC 6.3.4.21). Catalysed by nicotinate phosphoribosyltransferase: BEN83_08600.
Nicotinate D-ribonucleotide <=> Nicotinate D-ribonucleoside. Nicotinate D-ribonucleotide + H2O <=> Nicotinate D-ribonucleoside + Orthophosphate (R03346, EC 3.1.3.5). Catalysed by 5'-nucleotidase / UDP-sugar diphosphatase: BEN83_09775.
NAD+ <=> NADP+. ATP + NAD+ <=> ADP + NADP+ (R00104, EC 2.7.1.23). Catalysed by NAD+ kinase: BEN83_06965.
NAD+ <=> Nicotinamide. NAD+ + Histone N6-acetyl-L-lysine + H2O <=> Nicotinamide + Histone-L-lysine + O-Acetyl-ADP-ribose + H+ (R10633, EC 2.3.1.286). Catalysed by NAD-dependent protein deacetylase/lipoamidase: BEN83_07885.
NAD+ <=> Nicotinamide. NAD+ + Protein N6-acetyl-L-lysine + H2O <=> Nicotinamide + Protein lysine + O-Acetyl-ADP-ribose + H+ (R10634, EC 2.3.1.286). Catalysed by NAD-dependent protein deacetylase/lipoamidase: BEN83_07885.
dGDP <=> dGTP. dGTP + Pyruvate <=> dGDP + Phosphoenolpyruvate (R01858, EC 2.7.1.40). Catalysed by pyruvate kinase: BEN83_04325.
dGDP <=> dGMP. ATP + dGMP <=> ADP + dGDP (R02090, EC 2.7.4.8). Catalysed by guanylate kinase: BEN83_06700.
dCDP <=> dCMP. ATP + dCMP <=> ADP + dCDP (R01665, EC 2.7.4.25). Catalysed by CMP/dCMP kinase: BEN83_04515.
L-Alanine <=> D-Alanine (R00401, EC 5.1.1.1). Catalysed by alanine racemase: BEN83_00130.
2,3-Dihydroxytoluene <=> 2-Hydroxy-6-keto-2,4-heptadienoate. 2,3-Dihydroxytoluene + Oxygen <=> 2-Hydroxy-6-keto-2,4-heptadienoate (R04089, EC 1.13.11.2). Catalysed by catechol 2,3-dioxygenase: BEN83_07385.
D-Arginine <=> 5-Guanidino-2-oxopentanoate. D-Arginine + 2-Oxo acid <=> 5-Guanidino-2-oxopentanoate + D-Amino acid (R02924, EC 2.6.1.21). Catalysed by D-alanine transaminase: BEN83_08165.
Pyridoxamine phosphate <=> Pyridoxamine. ATP + Pyridoxamine <=> ADP + Pyridoxamine phosphate (R02493, EC 2.7.1.35). Catalysed by pyridoxine kinase: BEN83_04375, BEN83_09805.
Thymidine <=> dTMP. ATP + Thymidine <=> ADP + dTMP (R01567, EC 2.7.1.21). Catalysed by thymidine kinase: BEN83_02475.
Thymidine <=> dTMP. dTMP + H2O <=> Thymidine + Orthophosphate (R01569, EC 3.1.3.5). Catalysed by 5'-nucleotidase / UDP-sugar diphosphatase: BEN83_09775.
Biotin <=> Biotinyl-5'-AMP. ATP + Biotin <=> Diphosphate + Biotinyl-5'-AMP (R01074, EC 6.3.4.15). Catalysed by BirA family transcriptional regulator, biotin operon repressor / biotin---[acetyl-CoA-carboxylase] ligase: BEN83_07790.
Biotinyl-5'-AMP <=> Holo-[carboxylase]. Biotinyl-5'-AMP + Apo-[carboxylase] <=> AMP + Holo-[carboxylase] (R05145, EC 6.3.4.15). Catalysed by BirA family transcriptional regulator, biotin operon repressor / biotin---[acetyl-CoA-carboxylase] ligase: BEN83_07790.
HCO3- <=> CO2. HCO3- + H+ <=> CO2 + H2O (R10092, EC 4.2.1.1). Catalysed by carbonic anhydrase: BEN83_04380.
Starch <=> Dextrin. Starch <=> Dextrin + Maltose (R02112, EC 3.2.1.133). Catalysed by cyclomaltodextrinase / maltogenic alpha-amylase / neopullulanase: BEN83_00665, BEN83_08685.
Cyclomaltodextrin <=> Maltodextrin. Cyclomaltodextrin + H2O <=> Maltodextrin (R03122, EC 3.2.1.54). Catalysed by cyclomaltodextrinase / maltogenic alpha-amylase / neopullulanase: BEN83_00665, BEN83_08685.
Maltodextrin <=> Maltose. Maltodextrin + H2O <=> Maltose (R11262, EC 3.2.1.133). Catalysed by cyclomaltodextrinase / maltogenic alpha-amylase / neopullulanase: BEN83_00665, BEN83_08685.
Maltose <=> D-Glucose. Maltose + Orthophosphate <=> D-Glucose + beta-D-Glucose 1-phosphate (R01555, EC 2.4.1.8). Catalysed by maltose phosphorylase: BEN83_00645.
Tetrahydrobiopterin <=> 7,8-Dihydrobiopterin. Tetrahydrobiopterin + NADP+ <=> 7,8-Dihydrobiopterin + NADPH + H+ (R11765, EC 1.5.1.3). Catalysed by dihydrofolate reductase: BEN83_04160.
Reduced FMN <=> FMN. Reduced FMN + NADP+ <=> FMN + NADPH + H+ (R05706, EC 1.5.1.38). Catalysed by FMN reductase: BEN83_01450; FMN reductase (NADPH): BEN83_03010.
Propanoate <=> Propanoyl phosphate. ATP + Propanoate <=> ADP + Propanoyl phosphate (R01353, EC 2.7.2.1). Catalysed by acetate kinase: BEN83_02145, BEN83_07985, BEN83_09360.
D-Tagatose 6-phosphate <=> D-Tagatose 1,6-bisphosphate. D-Tagatose 6-phosphate + ATP <=> D-Tagatose 1,6-bisphosphate + ADP (R03236, EC 2.7.1.11). Catalysed by 6-phosphofructokinase 1: BEN83_04330.
D-Tagatose 6-phosphate <=> D-Tagatose 1,6-bisphosphate. CTP + D-Tagatose 6-phosphate <=> CDP + D-Tagatose 1,6-bisphosphate (R03237, EC 2.7.1.11). Catalysed by 6-phosphofructokinase 1: BEN83_04330.
D-Tagatose 6-phosphate <=> D-Tagatose 1,6-bisphosphate. UTP + D-Tagatose 6-phosphate <=> UDP + D-Tagatose 1,6-bisphosphate (R03238, EC 2.7.1.11). Catalysed by 6-phosphofructokinase 1: BEN83_04330.
D-Tagatose 6-phosphate <=> D-Tagatose 1,6-bisphosphate. ITP + D-Tagatose 6-phosphate <=> IDP + D-Tagatose 1,6-bisphosphate (R03239, EC 2.7.1.11). Catalysed by 6-phosphofructokinase 1: BEN83_04330.
myo-Inositol 4-phosphate <=> myo-Inositol. myo-Inositol 4-phosphate + H2O <=> myo-Inositol + Orthophosphate (R01186, EC 3.1.3.25). Catalysed by myo-inositol-1(or 4)-monophosphatase: BEN83_05610.
3'-Phosphoadenylyl sulfate <=> Adenylyl sulfate. 3'-Phosphoadenylyl sulfate + H2O <=> Adenylyl sulfate + Orthophosphate (R00508, EC 3.1.3.7). Catalysed by bifunctional oligoribonuclease and PAP phosphatase NrnA: BEN83_06290.
UDP-L-arabinose <=> UDP-L-arabinofuranose (R09009, EC 5.4.99.9). Catalysed by UDP-galactopyranose mutase: BEN83_05045, BEN83_10070.
Raffinose <=> Sucrose. Raffinose + H2O <=> D-Galactose + Sucrose (R01103, EC 3.2.1.22). Catalysed by alpha-galactosidase: BEN83_02390.
Raffinose <=> Melibiose. Raffinose + H2O <=> Melibiose + D-Fructose (R02410, EC 3.2.1.26). Catalysed by beta-fructofuranosidase: BEN83_08455, BEN83_08960.
Melibiose <=> D-Glucose. Melibiose + H2O <=> D-Galactose + D-Glucose (R01101, EC 3.2.1.22). Catalysed by alpha-galactosidase: BEN83_02390.
Stachyose <=> D-Gal alpha 1->6D-Gal alpha 1->6D-Glucose. Stachyose + H2O <=> D-Gal alpha 1->6D-Gal alpha 1->6D-Glucose + D-Fructose (R03635, EC 3.2.1.26). Catalysed by beta-fructofuranosidase: BEN83_08455, BEN83_08960.
D-Gal alpha 1->6D-Gal alpha 1->6D-Glucose <=> D-Galactose. D-Gal alpha 1->6D-Gal alpha 1->6D-Glucose + H2O <=> D-Galactose + Melibiose (R05549, EC 3.2.1.22). Catalysed by alpha-galactosidase: BEN83_02390.
Raffinose <=> Stachyose. Stachyose + H2O <=> Raffinose + D-Galactose (R03634, EC 3.2.1.22). Catalysed by alpha-galactosidase: BEN83_02390.
sn-Glycerol 3-phosphate <=> Glycerone phosphate. sn-Glycerol 3-phosphate + NAD+ <=> Glycerone phosphate + NADH + H+ (R00842, EC 1.1.1.94). Catalysed by glycerol-3-phosphate dehydrogenase (NAD(P)+): BEN83_01230.
sn-Glycerol 3-phosphate <=> Glycerone phosphate. sn-Glycerol 3-phosphate + NADP+ <=> Glycerone phosphate + NADPH + H+ (R00844, EC 1.1.1.94). Catalysed by glycerol-3-phosphate dehydrogenase (NAD(P)+): BEN83_01230.
sn-Glycerol 3-phosphate <=> Glycerone phosphate. sn-Glycerol 3-phosphate + Oxygen <=> Glycerone phosphate + Hydrogen peroxide (R00846, EC 1.1.3.21). Catalysed by alpha-glycerophosphate oxidase: BEN83_08320.
sn-Glycerol 3-phosphate <=> Glycerol. ATP + Glycerol <=> ADP + sn-Glycerol 3-phosphate (R00847, EC 2.7.1.30). Catalysed by glycerol kinase: BEN83_08325.
sn-Glycerol 3-phosphate <=> 1-Acyl-sn-glycerol 3-phosphate. Acyl phosphate + sn-Glycerol 3-phosphate <=> 1-Acyl-sn-glycerol 3-phosphate + Orthophosphate (R12241, EC 2.3.1.275). Catalysed by acyl phosphate:glycerol-3-phosphate acyltransferase: BEN83_04085.
1,2-Diacyl-sn-glycerol <=> Phosphatidate. ATP + 1,2-Diacyl-sn-glycerol <=> ADP + Phosphatidate (R02240, EC 2.7.1.107). Catalysed by diacylglycerol kinase (ATP): BEN83_07525.
Diglucosyldiacylglycerol <=> Glycerophosphoglycoglycerolipid. Phosphatidylglycerol + Diglucosyldiacylglycerol <=> 1,2-Diacyl-sn-glycerol + Glycerophosphoglycoglycerolipid (R05081, EC 2.7.8.20). Catalysed by lipoteichoic acid synthase: BEN83_01395, BEN83_07135.
1,2-Diacyl-sn-glycerol <=> 1,2-Diacyl-3-alpha-D-glucosyl-sn-glycerol. UDP-glucose + 1,2-Diacyl-sn-glycerol <=> UDP + 1,2-Diacyl-3-alpha-D-glucosyl-sn-glycerol (R10850, EC 2.4.1.337). Catalysed by 1,2-diacylglycerol 3-alpha-glucosyltransferase: BEN83_07155.
alpha-Kojibiosyldiacylglycerol <=> Glycerophosphoglycoglycerolipid. Phosphatidylglycerol + alpha-Kojibiosyldiacylglycerol <=> 1,2-Diacyl-sn-glycerol + Glycerophosphoglycoglycerolipid (R10849, EC 2.7.8.20). Catalysed by lipoteichoic acid synthase: BEN83_01395, BEN83_07135.
N-Acetyl-D-glucosamine 6-phosphate <=> D-Glucosamine 6-phosphate. N-Acetyl-D-glucosamine 6-phosphate + H2O <=> D-Glucosamine 6-phosphate + Acetate (R02059, EC 3.5.1.25). Catalysed by N-acetylglucosamine-6-phosphate deacetylase: BEN83_00295.
N-Acetyl-D-glucosamine 6-phosphate <=> N-Acetyl-D-mannosamine 6-phosphate (R02087, EC 5.1.3.9). Catalysed by N-acylglucosamine-6-phosphate 2-epimerase: BEN83_00450.
Taurocholate <=> Cholic acid. Taurocholate + H2O <=> Cholic acid + Taurine (R02797, EC 3.5.1.24). Catalysed by choloylglycine hydrolase: BEN83_06190.
Glycocholate <=> Cholic acid. Glycocholate + H2O <=> Cholic acid + Glycine (R05835, EC 3.5.1.24). Catalysed by choloylglycine hydrolase: BEN83_06190.
Lactosylceramide <=> Globotriaosylceramide. H2O + Globotriaosylceramide <=> D-Galactose + Lactosylceramide (R05961, EC 3.2.1.22). Catalysed by alpha-galactosidase: BEN83_02390.
CDP-diacylglycerol <=> Phosphatidylglycerophosphate. CDP-diacylglycerol + sn-Glycerol 3-phosphate <=> CMP + Phosphatidylglycerophosphate (R01801, EC 2.7.8.5). Catalysed by CDP-diacylglycerol---glycerol-3-phosphate 3-phosphatidyltransferase: BEN83_06870.
Phosphatidylglycerophosphate <=> Phosphatidylglycerol. Phosphatidylglycerophosphate + H2O <=> Phosphatidylglycerol + Orthophosphate (R02029, EC 3.1.3.27). Catalysed by phosphatidylglycerophosphatase: BEN83_06045.
Cardiolipin <=> Phosphatidylglycerol. 2 Phosphatidylglycerol <=> Cardiolipin + Glycerol (R07390, EC 2.7.8.-). Catalysed by cardiolipin synthase A/B: BEN83_05805, BEN83_07005.
D-Glucose 6-phosphate <=> D-Glucose. ATP + D-Glucose <=> ADP + D-Glucose 6-phosphate (R00299, EC 2.7.1.2). Catalysed by glucokinase: BEN83_06740.
D-Glucose 6-phosphate <=> D-Fructose 6-phosphate (R00771, EC 5.3.1.9). Catalysed by glucose-6-phosphate isomerase: pgi.
D-Ornithine <=> 5-Amino-2-oxopentanoic acid. D-Ornithine + 2-Oxo acid <=> 5-Amino-2-oxopentanoic acid + D-Amino acid (R02459, EC 2.6.1.21). Catalysed by D-alanine transaminase: BEN83_08165.
Cys-Gly <=> Glycine + L-Cysteine. Cys-Gly + H2O <=> L-Cysteine + Glycine (R00899, EC 3.4.11.2). Catalysed by aminopeptidase N: BEN83_02715.
R-S-Cysteinylglycine <=> S-Substituted L-cysteine. R-S-Cysteinylglycine + H2O <=> S-Substituted L-cysteine + Glycine (R04951, EC 3.4.11.2). Catalysed by aminopeptidase N: BEN83_02715.
L-Asparagine <=> L-Aspartate. L-Asparagine + H2O <=> L-Aspartate + Ammonia (R00485, EC 3.5.1.1). Catalysed by L-asparaginase: BEN83_01160.
L-Asparagine <=> L-Aspartate. ATP + L-Aspartate + L-Glutamine + H2O <=> AMP + Diphosphate + L-Asparagine + L-Glutamate (R00578, EC 6.3.5.4). Catalysed by asparagine synthase (glutamine-hydrolysing): BEN83_09205.
ITP <=> IMP. ITP + H2O <=> IMP + Diphosphate (R00720, EC 3.6.1.66). Catalysed by XTP/dITP diphosphohydrolase: BEN83_06230.
D-Ribose <=> D-Ribose 5-phosphate. ATP + D-Ribose <=> ADP + D-Ribose 5-phosphate (R01051, EC 2.7.1.15). Catalysed by ribokinase: BEN83_01505, BEN83_02295.
ADP-ribose <=> D-Ribose 5-phosphate. ADP-ribose + H2O <=> AMP + D-Ribose 5-phosphate (R01054, EC 3.6.1.13, 3.6.1.-). Catalysed by ADP-ribose diphosphatase: BEN83_05690.
O-Acetyl-L-homoserine <=> L-Homocysteine. O-Acetyl-L-homoserine + Hydrogen sulfide <=> L-Homocysteine + Acetate (R01287, EC 2.5.1.49). Catalysed by O-acetylhomoserine (thiol)-lyase: BEN83_00480.
Acyl-[acyl-carrier protein] <=> trans-2,3-Dehydroacyl-[acyl-carrier protein]. Acyl-[acyl-carrier protein] + NADP+ <=> trans-2,3-Dehydroacyl-[acyl-carrier protein] + NADPH + H+ (R01404, EC 1.3.1.10). Catalysed by enoyl-[acyl-carrier protein] reductase I: BEN83_06325.
Deoxycytidine <=> dCMP. dCMP + H2O <=> Deoxycytidine + Orthophosphate (R01664, EC 3.1.3.5). Catalysed by 5'-nucleotidase / UDP-sugar diphosphatase: BEN83_09775.
O-Acetyl-L-homoserine <=> L-Homoserine. Acetyl-CoA + L-Homoserine <=> CoA + O-Acetyl-L-homoserine (R01776, EC 2.3.1.31). Catalysed by homoserine O-succinyltransferase/O-acetyltransferase: BEN83_00475.
O-Acetyl-L-homoserine <=> L-Homocysteine. O-Acetyl-L-homoserine + Thiosulfate + Thioredoxin + H+ <=> L-Homocysteine + Sulfite + Thioredoxin disulfide + Acetate (R02026). Catalysed by O-acetylhomoserine (thiol)-lyase: BEN83_00480.
D-Mannitol 1-phosphate <=> D-Fructose 6-phosphate. D-Mannitol 1-phosphate + NAD+ <=> D-Fructose 6-phosphate + NADH + H+ (R00758, EC 1.1.1.17). Catalysed by mannitol-1-phosphate 5-dehydrogenase: BEN83_09355.
Nicotinamide-beta-riboside <=> Nicotinamide D-ribonucleotide. Nicotinamide D-ribonucleotide + H2O <=> Nicotinamide-beta-riboside + Orthophosphate (R02323, EC 3.1.3.5). Catalysed by 5'-nucleotidase / UDP-sugar diphosphatase: BEN83_09775.
Nicotinamide D-ribonucleotide <=> NAD+. ATP + Nicotinamide D-ribonucleotide <=> Diphosphate + NAD+ (R00137, EC 2.7.7.18). Catalysed by nicotinate-nucleotide adenylyltransferase: nadD.
Deoxyuridine <=> dUMP. ATP + Deoxyuridine <=> ADP + dUMP (R02099, EC 2.7.1.21). Catalysed by thymidine kinase: BEN83_02475.
Deoxyuridine <=> dUMP. dUMP + H2O <=> Deoxyuridine + Orthophosphate (R02102, EC 3.1.3.5). Catalysed by 5'-nucleotidase / UDP-sugar diphosphatase: BEN83_09775.
Mannitol <=> D-Mannitol 1-phosphate. Protein N(pi)-phospho-L-histidine + Mannitol <=> Protein histidine + D-Mannitol 1-phosphate (R02704, EC 2.7.1.197). Catalysed by mannitol PTS system EIIA component: BEN83_09350; mannitol PTS system EIICBA or EIICB component: BEN83_09345.
beta-D-Fructose 6-phosphate <=> alpha-D-Glucose 6-phosphate. alpha-D-Glucose 6-phosphate <=> beta-D-Fructose 6-phosphate (R02740, EC 5.3.1.9). Catalysed by glucose-6-phosphate isomerase: pgi.
2-Deoxy-D-ribose 5-phosphate <=> Deoxyribose. 2-Deoxy-D-ribose 5-phosphate + ADP <=> Deoxyribose + ATP (R02750, EC 2.7.1.15). Catalysed by ribokinase: BEN83_01505, BEN83_02295.
3-Oxoacyl-[acyl-carrier protein] <=> (3R)-3-Hydroxyacyl-[acyl-carrier protein]. (3R)-3-Hydroxyacyl-[acyl-carrier protein] + NADP+ <=> 3-Oxoacyl-[acyl-carrier protein] + NADPH + H+ (R02767, EC 1.1.1.100). Catalysed by 3-oxoacyl-[acyl-carrier protein] reductase: BEN83_06360, BEN83_06880, BEN83_06950.
(3R)-3-Hydroxyacyl-[acyl-carrier protein] <=> trans-2,3-Dehydroacyl-[acyl-carrier protein]. (3R)-3-Hydroxyacyl-[acyl-carrier protein] <=> trans-2,3-Dehydroacyl-[acyl-carrier protein] + H2O (R10208, EC 4.2.1.59). Catalysed by 3-hydroxyacyl-[acyl-carrier-protein] dehydratase: BEN83_06345, BEN83_06385.
UDP-N-acetylmuramoyl-L-alanine <=> UDP-N-acetylmuramoyl-L-alanyl-D-glutamate. ATP + UDP-N-acetylmuramoyl-L-alanine + D-Glutamate <=> ADP + Orthophosphate + UDP-N-acetylmuramoyl-L-alanyl-D-glutamate (R02783, EC 6.3.2.9). Catalysed by UDP-N-acetylmuramoylalanine--D-glutamate ligase: murD (BEN83_05745).
UDP-N-acetylmuramoyl-L-alanyl-gamma-D-glutamyl-L-lysine <=> UDPMurNAc(oyl-L-Ala-D-gamma-Glu-L-Lys-D-Ala-D-Ala). ATP + UDP-N-acetylmuramoyl-L-alanyl-gamma-D-glutamyl-L-lysine + D-Alanyl-D-alanine <=> ADP + Orthophosphate + UDPMurNAc(oyl-L-Ala-D-gamma-Glu-L-Lys-D-Ala-D-Ala) (R04573, EC 6.3.2.10). Catalysed by UDP-N-acetylmuramoyl-tripeptide--D-alanyl-D-alanine ligase: BEN83_00115.
UDPMurNAc(oyl-L-Ala-D-gamma-Glu-L-Lys-D-Ala-D-Ala) <=> MurAc(oyl-L-Ala-D-gamma-Glu-L-Lys-D-Ala-D-Ala)-diphospho-undecaprenol. UDPMurNAc(oyl-L-Ala-D-gamma-Glu-L-Lys-D-Ala-D-Ala) + di-trans,poly-cis-Undecaprenyl phosphate <=> UMP + MurAc(oyl-L-Ala-D-gamma-Glu-L-Lys-D-Ala-D-Ala)-diphospho-undecaprenol (R05629, EC 2.7.8.13). Catalysed by phospho-N-acetylmuramoyl-pentapeptide-transferase: BEN83_05750.
MurAc(oyl-L-Ala-D-gamma-Glu-L-Lys-D-Ala-D-Ala)-diphospho-undecaprenol <=> Undecaprenyl-diphospho-N-acetylmuramoyl-(N-acetylglucosamine)-L-alanyl-gamma-D-glutamyl-L-lysyl-D-alanyl-D-alanine. MurAc(oyl-L-Ala-D-gamma-Glu-L-Lys-D-Ala-D-Ala)-diphospho-undecaprenol + UDP-N-acetyl-alpha-D-glucosamine <=> Undecaprenyl-diphospho-N-acetylmuramoyl-(N-acetylglucosamine)-L-alanyl-gamma-D-glutamyl-L-lysyl-D-alanyl-D-alanine + UDP (R05662, EC 2.4.1.227). Catalysed by UDP-N-acetylglucosamine--N-acetylmuramyl-(pentapeptide) pyrophosphoryl-undecaprenol N-acetylglucosamine transferase: BEN83_05740.
Undecaprenyl-diphospho-N-acetylmuramoyl-(N-acetylglucosamine)-L-alanyl-gamma-D-glutamyl-L-lysyl-D-alanyl-D-alanine <=> Undecaprenyl-diphospho-N-acetylmuramoyl-(N-acetylglucosamine)-L-alanyl-D-isoglutaminyl-L-lysyl-D-alanyl-D-alanine. ATP + Undecaprenyl-diphospho-N-acetylmuramoyl-(N-acetylglucosamine)-L-alanyl-gamma-D-glutamyl-L-lysyl-D-alanyl-D-alanine + Ammonia <=> ADP + Orthophosphate + Undecaprenyl-diphospho-N-acetylmuramoyl-(N-acetylglucosamine)-L-alanyl-D-isoglutaminyl-L-lysyl-D-alanyl-D-alanine (R05030, EC 6.3.5.13). Catalysed by lipid II isoglutaminyl synthase (glutamine-hydrolysing): BEN83_02465; lipid II isoglutaminyl synthase (glutamine-hydrolysing): BEN83_02470.
XTP <=> Xanthosine 5'-phosphate. XTP + H2O <=> Xanthosine 5'-phosphate + Diphosphate (R02720, EC 3.6.1.66). Catalysed by XTP/dITP diphosphohydrolase: BEN83_06230.
Pantetheine <=> Pantetheine 4'-phosphate. ATP + Pantetheine <=> ADP + Pantetheine 4'-phosphate (R02971, EC 2.7.1.33). Catalysed by type I pantothenate kinase: BEN83_08890.
3-Mercaptolactate <=> Mercaptopyruvate. 3-Mercaptolactate + NAD+ <=> Mercaptopyruvate + NADH + H+ (R03104, EC 1.1.1.27). Catalysed by L-lactate dehydrogenase: BEN83_00160, BEN83_07615.
UDP-N-acetylmuramoyl-L-alanine <=> UDP-N-acetylmuramate. ATP + UDP-N-acetylmuramate + L-Alanine <=> ADP + Orthophosphate + UDP-N-acetylmuramoyl-L-alanine (R03193, EC 6.3.2.8). Catalysed by UDP-N-acetylmuramate--alanine ligase: BEN83_06115.
2-Carboxy-2,5-dihydro-5-oxofuran-2-acetate <=> 2-Oxo-2,3-dihydrofuran-5-acetate. 2-Carboxy-2,5-dihydro-5-oxofuran-2-acetate <=> 2-Oxo-2,3-dihydrofuran-5-acetate + CO2 (R03470, EC 4.1.1.44). Catalysed by 4-carboxymuconolactone decarboxylase: BEN83_09905.
2',3'-Cyclic AMP <=> 3'-AMP. 2',3'-Cyclic AMP + H2O <=> 3'-AMP (R03537, EC 3.1.4.16). Catalysed by 2',3'-cyclic-nucleotide 2'-phosphodiesterase: BEN83_06435.
2',3'-Cyclic UMP <=> 3'-UMP. 2',3'-Cyclic UMP + H2O <=> 3'-UMP (R03538, EC 3.1.4.16). Catalysed by 2',3'-cyclic-nucleotide 2'-phosphodiesterase: BEN83_06435.
Carbamate <=> Carbamoyl phosphate. ATP + Carbamate <=> ADP + Carbamoyl phosphate (R01395, EC 6.3.5.5). Catalysed by carbamoyl-phosphate synthase large subunit: BEN83_03665; carbamoyl-phosphate synthase small subunit: BEN83_03660.
L-Selenocysteine <=> L-Alanine + Hydrogen selenide. L-Selenocysteine + Reduced acceptor <=> Hydrogen selenide + L-Alanine + Acceptor (R03599, EC 4.4.1.16). Catalysed by cysteine desulfurase / selenocysteine lyase: BEN83_02645.
Phylloquinone <=> Phylloquinol. Phylloquinone + NADH + H+ <=> Phylloquinol + NAD+ (R03816, EC 1.6.5.2). Catalysed by NAD(P)H dehydrogenase (quinone): BEN83_00635.
Glutaminyl-tRNA <=> L-Glutamyl-tRNA(Gln). Glutaminyl-tRNA + L-Glutamate + Orthophosphate + ADP <=> L-Glutamyl-tRNA(Gln) + L-Glutamine + ATP + H2O (R03905, EC 6.3.5.7). Catalysed by aspartyl-tRNA(Asn)/glutamyl-tRNA(Gln) amidotransferase subunit A: gatA (BEN83_07540).
L-Glutamyl-tRNA(Gln) <=> L-Glutamate. ATP + L-Glutamate + tRNA(Gln) <=> AMP + Diphosphate + L-Glutamyl-tRNA(Gln) (R03651, EC 6.1.1.24). Catalysed by nondiscriminating glutamyl-tRNA synthetase: BEN83_00765.
2',3'-Cyclic CMP <=> 3'-CMP. 2',3'-Cyclic CMP + H2O <=> 3'-CMP (R03929, EC 3.1.4.16). Catalysed by 2',3'-cyclic-nucleotide 2'-phosphodiesterase: BEN83_06435.
alpha-D-Galactosyl-(1->4)-beta-D-galactosyl-(1->4)-beta-D-glucosyl-(1<->1)-ceramide <=> Lactosylceramide. alpha-D-Galactosyl-(1->4)-beta-D-galactosyl-(1->4)-beta-D-glucosyl-(1<->1)-ceramide + H2O <=> D-Galactose + Lactosylceramide (R03618, EC 3.2.1.22). Catalysed by alpha-galactosidase: BEN83_02390.
4-Hydroxyphenylethanol <=> 4-Hydroxyphenylacetaldehyde. 4-Hydroxyphenylethanol + NAD+ <=> 4-Hydroxyphenylacetaldehyde + NADH + H+ (R04304, EC 1.1.1.90). Catalysed by aryl-alcohol dehydrogenase: BEN83_09565.
L-Selenocystathionine <=> Selenohomocysteine. L-Selenocystathionine + H2O <=> Selenohomocysteine + Ammonia + Pyruvate (R04941, EC 4.4.1.13). Catalysed by cysteine-S-conjugate beta-lyase: BEN83_08100.
L-Selenomethionine <=> Selenomethionyl-tRNA(Met). ATP + L-Selenomethionine + tRNA(Met) <=> AMP + Diphosphate + Selenomethionyl-tRNA(Met) (R04773, EC 6.1.1.10). Catalysed by methionyl-tRNA synthetase: BEN83_07880.
2',3'-Cyclic GMP <=> Guanosine 3'-phosphate. 2',3'-Cyclic GMP + H2O <=> Guanosine 3'-phosphate (R05135, EC 3.1.4.16). Catalysed by 2',3'-cyclic-nucleotide 2'-phosphodiesterase: BEN83_06435.
Chloroacetic acid <=> Glycolate. Chloroacetic acid + H2O <=> Glycolate + Hydrochloric acid (R05287, EC 3.8.1.2). Catalysed by 2-haloacid dehalogenase: BEN83_04405.
4-Chlorocatechol <=> 5-Chloro-2-hydroxymuconic semialdehyde. 4-Chlorocatechol + Oxygen <=> 5-Chloro-2-hydroxymuconic semialdehyde (R05406, EC 1.13.11.2). Catalysed by catechol 2,3-dioxygenase: BEN83_07385.
D-Sorbitol <=> Sorbitol 6-phosphate. Protein N(pi)-phospho-L-histidine + D-Sorbitol <=> Protein histidine + Sorbitol 6-phosphate (R05820, EC 2.7.1.198). Catalysed by glucitol/sorbitol PTS system EIIA component: BEN83_06920.
(R)-Lipoate <=> Lipoyl-AMP. ATP + (R)-Lipoate <=> Diphosphate + Lipoyl-AMP (R07770, EC 6.3.1.20). Catalysed by lipoate---protein ligase: BEN83_09940.
Maltose 6'-phosphate <=> Maltose. Maltose 6'-phosphate + H2O <=> Maltose + Orthophosphate (R10486, EC 3.1.3.90). Catalysed by maltose 6'-phosphate phosphatase: BEN83_07425, BEN83_09610.
(S)-2-Aminobutanoate <=> 2-Oxobutanoate. (S)-2-Aminobutanoate + 2-Oxoglutarate <=> 2-Oxobutanoate + L-Glutamate (R10991, EC 2.6.1.42). Catalysed by branched-chain amino acid aminotransferase: BEN83_09890.
(S)-2-Aminobutanoate <=> gamma-L-Glutamyl-L-2-aminobutyrate. ATP + L-Glutamate + (S)-2-Aminobutanoate <=> ADP + Orthophosphate + gamma-L-Glutamyl-L-2-aminobutyrate (R10993, EC 6.3.2.2). Catalysed by glutamate---cysteine ligase: BEN83_02675.
(R)-Lipoate <=> Enzyme N6-(lipoyl)lysine. ATP + (R)-Lipoate + [Lipoyl-carrier protein]-L-lysine <=> Protein N6-(lipoyl)lysine + AMP + Diphosphate (R11143, EC 6.3.1.20). Catalysed by lipoate---protein ligase: BEN83_09940.
Acyl-[acyl-carrier protein] <=> Acyl phosphate. Acyl-[acyl-carrier protein] + Orthophosphate <=> Acyl phosphate + Acyl-carrier protein (R12240, EC 2.3.1.274). Catalysed by phosphate acyltransferase: BEN83_06625.
(R)-Lipoate <=> Lipoylprotein. ATP + (R)-Lipoate + Glycine cleavage system H <=> Lipoylprotein + AMP + Diphosphate (R12433, EC 6.3.1.20). Catalysed by lipoate---protein ligase: BEN83_09940.
Dihydrolipoate <=> Dihydrolipoyl-AMP. ATP + Dihydrolipoate <=> Dihydrolipoyl-AMP + Diphosphate (R12434). Catalysed by lipoate---protein ligase: BEN83_09940.
Acyl-[acyl-carrier protein] + Malonyl-[acyl-carrier protein] <=> 3-Oxoacyl-[acyl-carrier protein] + CO2 + Acyl-carrier protein (R02768, EC 2.3.1.179). Catalysed by 3-oxoacyl-[acyl-carrier-protein] synthase II: BEN83_06355.

[Other genes on the map]
BEN83_02520: F0F1 ATP synthase subunit alpha [K02111; EC 7.1.2.2, 7.2.2.1]
BEN83_02530: F0F1 ATP synthase subunit beta [K02112; EC 7.1.2.2, 7.2.2.1]
BEN83_02515: F0F1 ATP synthase subunit delta [K02113]
BEN83_02535: F0F1 ATP synthase subunit epsilon [K02114]
BEN83_02525: F0F1 ATP synthase subunit gamma [K02115]
BEN83_07795: glucosamine-6-phosphate deaminase [K02564; EC 3.5.99.6]
BEN83_09670: NADH dehydrogenase [K03885; EC 1.6.5.9]
BEN83_03020: carboxypeptidase [K05366; EC 2.4.99.28, 3.4.16.4]
BEN83_03620: carboxypeptidase [K05366; EC 2.4.99.28, 3.4.16.4]
BEN83_04615: carboxypeptidase [K05366; EC 2.4.99.28, 3.4.16.4]
BEN83_10320: D-alanyl-D-alanine carboxypeptidase [K07258; EC 3.4.16.4]
BEN83_05760: penicillin-binding protein [K08724]
BEN83_06175: carboxypeptidase [K12555; EC 2.4.99.28, 3.4.16.4]
BEN83_06765: penicillin-binding protein [K21465]

Name of this pathway: Metabolic pathways - Ligilactobacillus agilis
KEGG pathway lagl01100

[Modules complete in this genome]
Cysteine biosynthesis, serine => cysteine (M00021)
C10-C20 isoprenoid biosynthesis, bacteria (M00364)
Histidine biosynthesis, PRPP => histidine (M00026)
Ornithine biosynthesis, glutamate => ornithine (M00028)
De novo purine biosynthesis, PRPP + glutamine => IMP (M00048)
C1-unit interconversion, prokaryotes (M00140)
Glycolysis, core module involving three-carbon compounds (M00002)
PRPP biosynthesis, ribose-5P => PRPP (M00005)
Pentose phosphate pathway, oxidative phase, glucose-6P => ribulose-5P (M00006)
Glycolysis (Embden-Meyerhof pathway), glucose => pyruvate (M00001)
Lysine biosynthesis, acetyl-DAP pathway, aspartate => lysine (M00525)
Proline biosynthesis, glutamate => proline (M00015)
Threonine biosynthesis, aspartate => homoserine => threonine (M00018)
Coenzyme A biosynthesis, pantothenate => CoA (M00120)
UDP-Glc biosynthesis, Glc => UDP-Glc (M00549)
F-type ATPase, prokaryotes and chloroplasts (M00157)
Phosphate acetyltransferase-acetate kinase pathway, acetyl-CoA => acetate (M00579)
Fatty acid biosynthesis, initiation (M00082)
Fatty acid biosynthesis, elongation (M00083)
Pyruvate oxidation, pyruvate => acetyl-CoA (M00307)
Arginine biosynthesis, ornithine => arginine (M00844)
dTDP-L-Rha biosynthesis, Glc-1P => dTDP-L-Rha (M00793)
Glycogen biosynthesis, glucose-1P => glycogen/starch (M00854)
UDP-GlcNAc biosynthesis, prokaryotes, Fru-6P => UDP-GlcNAc (M00909)
UDP-MurNAc biosynthesis, Fru-6P => UDP-MurNAc (M00995)
UDP-Galf biosynthesis, UDP-Glc => UDP-Galf (M01004)

[Related pathways]
Glycolysis / Gluconeogenesis; Citrate cycle (TCA cycle); Pentose phosphate pathway; Pentose and glucuronate interconversions; Fructose and mannose metabolism; Galactose metabolism; Fatty acid biosynthesis; Fatty acid degradation; Mycolic acid biosynthesis; Secondary bile acid biosynthesis; Ubiquinone and other terpenoid-quinone biosynthesis; Oxidative phosphorylation; Arginine biosynthesis; Purine metabolism; Pyrimidine metabolism; Alanine, aspartate and glutamate metabolism; Glycine, serine and threonine metabolism; Monobactam biosynthesis; Cysteine and methionine metabolism; Valine, leucine and isoleucine degradation; Valine, leucine and isoleucine biosynthesis; Lysine biosynthesis; Lysine degradation; Arginine and proline metabolism; Carbapenem biosynthesis; Histidine metabolism; Tyrosine metabolism; Phenylalanine metabolism; Chlorocyclohexane and chlorobenzene degradation; Benzoate degradation; Tryptophan metabolism; Phenylalanine, tyrosine and tryptophan biosynthesis; Taurine and hypotaurine metabolism; Selenocompound metabolism; Cyanoamino acid metabolism; D-Amino acid metabolism; Glutathione metabolism; Starch and sucrose metabolism; Amino sugar and nucleotide sugar metabolism; Streptomycin biosynthesis; Polyketide sugar unit biosynthesis; Acarbose and validamycin biosynthesis; O-Antigen nucleotide sugar biosynthesis; O-Antigen repeat unit biosynthesis; Exopolysaccharide biosynthesis; Peptidoglycan biosynthesis; Teichoic acid biosynthesis; Glycerolipid metabolism; Inositol phosphate metabolism; Glycerophospholipid metabolism; Sphingolipid metabolism; Pyruvate metabolism; Xylene degradation; Glyoxylate and dicarboxylate metabolism; Propanoate metabolism; Butanoate metabolism; C5-Branched dibasic acid metabolism; One carbon pool by folate; Methane metabolism; Carbon fixation by Calvin cycle; Other carbon fixation pathways; Thiamine metabolism; Riboflavin metabolism; Vitamin B6 metabolism; Nicotinate and nicotinamide metabolism; Pantothenate and CoA biosynthesis; Biotin metabolism; Lipoic acid metabolism; Folate biosynthesis; Terpenoid backbone biosynthesis; Nitrogen metabolism; Sulfur metabolism
